Lactobacillus gallinarum strain HFD4 (Tjmoutinho/Lactobacillus): Folate biosynthesis
Organism: Lactobacillus gallinarum
12 reactions and 6 genes.
The model file names no subsystems; reactions are grouped by the subsystem or pathway that their identifiers have in BiGG, VMH, KEGG or MetaCyc, so a group may be only a fragment of its pathway.

reaction | equation | compartment | EC | gene rule | PMID
GTP 8,9-hydrolase | H2O + GTP → Formamidopyrimidine nucleoside triphosphate | cytosol | 3.5.4.16 | 52242_._4_._peg_._1966 | -
formamidopyrimidine nucleoside triphosphate amidohydrolase | H2O + Formamidopyrimidine nucleoside triphosphate ⇌ Formate + H+ + 2,5-Diaminopyrimidine nucleoside triphosphate | cytosol | 3.5.4.16 | 52242_._4_._peg_._1966 | -
2,5-Diaminopyrimidine nucleoside triphosphate mutase | 2,5-Diaminopyrimidine nucleoside triphosphate ⇌ 2,5-Diamino-6-(5'-triphosphoryl-3',4'-trihydroxy-2'-oxopentyl)- amino-4-oxopyrimidine | cytosol | 3.5.4.16 | 52242_._4_._peg_._1966 | -
2-Amino-4-hydroxy-6-(erythro-1,2,3-trihydroxypropyl) dihydropteridine triphosphate hydrolase | 2,5-Diamino-6-(5'-triphosphoryl-3',4'-trihydroxy-2'-oxopentyl)- amino-4-oxopyrimidine → H2O + 7,8-Dihydroneopterin 3'-triphosphate | cytosol | 3.5.4.16 | 52242_._4_._peg_._1966 | -
Dihydroneopterin triphosphate pyrophosphatase | H2O + 7,8-Dihydroneopterin 3'-triphosphate → PPi + 2 H+ + Dihydroneopterin phosphate | cytosol | 3.6.1.-, 3.6.1.67 | 52242_._4_._peg_._1969 | -
Dihydroneopterin monophosphate dephosphorylase | H2O + Dihydroneopterin phosphate → Phosphate + Dihydroneopterin | cytosol | 3.6.1.- | 52242_._4_._peg_._1969 | -
2-amino-4-hydroxy-6-(D-erythro-1,2,3-trihydroxypropyl)-7,8-dihydropteridine glycolaldehyde-lyase | Dihydroneopterin ⇌ Glycolaldehyde + 6-hydroxymethyl dihydropterin | cytosol | 4.1.2.25 | 52242_._4_._peg_._1965 | -
ATP:2-amino-4-hydroxy-6-hydroxymethyl-7,8-dihydropteridine 6'-pyrophosphotransferase | ATP + 6-hydroxymethyl dihydropterin ⇌ AMP + H+ + 2-Amino-4-hydroxy-6-hydroxymethyl-7-8-dihydropteridinediphosphate | cytosol | 2.7.6.3 | 52242_._4_._peg_._1966 | -
2-amino-4-hydroxy-6-hydroxymethyl-7,8-dihydropteridine-diphosphate:4-aminobenzoate 2-amino-4-hydroxydihydropteridine-6-methenyltransferase | ABEE + 2-Amino-4-hydroxy-6-hydroxymethyl-7-8-dihydropteridinediphosphate → PPi + H+ + Dihydropteroate | cytosol | 2.5.1.15 | 52242_._4_._peg_._1968 | -
2-amino-4-hydroxy-6-hydroxymethyl-7,8-dihydropteridine:4-aminobenzoate 2-amino-4-hydroxydihydropteridine-6-methenyltransferase | ABEE + 6-hydroxymethyl dihydropterin ⇌ H2O + Dihydropteroate | cytosol | 2.5.1.15 | 52242_._4_._peg_._1968 | -
7,8-dihydropteroate:L-glutamate ligase (ADP-forming) | ATP + L-Glutamate + Dihydropteroate → ADP + Phosphate + H+ + Dihydrofolate | cytosol | 6.3.2.12, 6.3.2.17 | (52242_._4_._peg_._1546 or 52242_._4_._peg_._1967) and (52242_._4_._peg_._1546 or 52242_._4_._peg_._1967) | -
Tetrahydrofolate:L-glutamate gamma-ligase (ADP-forming) | ATP + L-Glutamate + Tetrahydrofolate → ADP + Phosphate + H+ + THF-L-glutamate | cytosol | 6.3.2.17 | (52242_._4_._peg_._1546 or 52242_._4_._peg_._1967) and (52242_._4_._peg_._1546 or 52242_._4_._peg_._1967) | -

Genes: 52242_._4_._peg_._1968, 52242_._4_._peg_._1965, 52242_._4_._peg_._1969, 52242_._4_._peg_._1966, 52242_._4_._peg_._1546, 52242_._4_._peg_._1967